Glycine, serine and threonine metabolism in an organism or community that the file does not name
Subsystem of model_acaldus2 (ruirnunes/MicrobialCommunity), a genome-scale metabolic model of an organism or community that the file does not name. It holds 21 reactions and 20 genes.

1. 2-Phospho-D-glycerate <=> 3-Phospho-D-glycerate (R01518__cytop), EC 5.4.2.12, 5.4.2.11
   2-Phospho-D-glycerate ⇌ 3-Phospho-D-glycerate  (cytoplasmic)
   Genes: Atc_2668 or Atc_1329
   KEGG R01518

2. ATP + L-Aspartate => ADP + 4-Phospho-L-aspartate (R00480__cytop), EC 2.7.2.4
   L-Aspartate + ATP → ADP + 4-Phospho-L-aspartate  (cytoplasmic)
   Genes: Atc_2450
   KEGG R00480

3. 4-Phospho-L-aspartate + NADPH + H+ <=> L-Aspartate 4-semialdehyde + Orthophosphate + NADP+ (R02291__cytop), EC 1.2.1.11
   NADPH + H+ + 4-Phospho-L-aspartate ⇌ NADP+ + L-Aspartate 4-semialdehyde + Orthophosphate  (cytoplasmic)
   Genes: Atc_2176
   KEGG R02291

4. L-Aspartate 4-semialdehyde + NADPH + H+ => L-Homoserine + NADP+ (R01775__cytop), EC 1.1.1.3
   NADPH + L-Aspartate 4-semialdehyde + H+ → L-Homoserine + NADP+  (cytoplasmic)
   Genes: Atc_0310
   KEGG R01775

5. ATP + L-Homoserine => ADP + O-Phospho-L-homoserine (R01771__cytop), EC 2.7.1.39
   L-Homoserine + ATP → ADP + O-Phospho-L-homoserine  (cytoplasmic)
   Genes: Atc_2709
   KEGG R01771

6. O-Phospho-L-homoserine + H2O => L-Threonine + Orthophosphate (R01466__cytop), EC 4.2.3.1
   H2O + O-Phospho-L-homoserine → L-Threonine + Orthophosphate  (cytoplasmic)
   Genes: Atc_0311
   KEGG R01466

7. L-Threonine => 2-Oxobutanoate + Ammonia (R00996__cytop), EC 4.3.1.19
   L-Threonine → 2-Oxobutanoate + Ammonia  (cytoplasmic)
   Genes: Atc_1318
   KEGG R00996

8. L-Threonine <=> Glycine + Acetaldehyde (R00751__cytop), EC 4.1.2.48, 4.1.2.5
   L-Threonine ⇌ Glycine + Acetaldehyde  (cytoplasmic)
   Genes: Atc_0579
   KEGG R00751

9. Glycine + Acetaldehyde <=> L-Allothreonine (R06171__cytop), EC 4.1.2.49, 4.1.2.48
   Glycine + Acetaldehyde ⇌ L-Allothreonine  (cytoplasmic)
   Genes: Atc_0579
   KEGG R06171

10. L-Allothreonine + NADP+ => L-2-Amino-3-oxobutanoic acid + NADPH + H+ (R10851__cytop), EC 1.1.1.381
   L-Allothreonine + NADP+ → NADPH + H+ + L-2-Amino-3-oxobutanoic acid  (cytoplasmic)
   Genes: Atc_0870
   KEGG R10851

11. L-2-Amino-3-oxobutanoic acid => Aminoacetone + CO2 (R03758__cytop), EC 1.1.1.381
   L-2-Amino-3-oxobutanoic acid → Aminoacetone + CO2  (cytoplasmic)
   Genes: Atc_0870
   KEGG R03758

12. Aminoacetone + H2O + Oxygen => Methylglyoxal + Ammonia + Hydrogen peroxide (R02529__cytop), EC 1.4.3.4, 1.4.3.21
   Oxygen + Aminoacetone + H2O → Methylglyoxal + Ammonia + Hydrogen peroxide  (cytoplasmic)
   KEGG R02529

13. Glycine + Lipoylprotein <=> [Protein]-S8-aminomethyldihydrolipoyllysine + CO2 (R03425__cytop), EC 1.4.4.2
   Glycine + Lipoylprotein ⇌ CO2 + [Protein]-S8-aminomethyldihydrolipoyllysine  (cytoplasmic)
   Genes: Atc_0914 or Atc_0913
   KEGG R03425

14. [Protein]-S8-aminomethyldihydrolipoyllysine + Tetrahydrofolate <=> Dihydrolipoylprotein + 5,10-Methylenetetrahydrofolate + Ammonia (R04125__cytop), EC 2.1.2.10
   Tetrahydrofolate + [Protein]-S8-aminomethyldihydrolipoyllysine ⇌ 5,10-Methylenetetrahydrofolate + Ammonia + Dihydrolipoylprotein  (cytoplasmic)
   Genes: Atc_0911 or Atc_2232
   KEGG R04125

15. Dihydrolipoylprotein + NAD+ <=> Lipoylprotein + NADH + H+ (R03815__cytop), EC 1.8.1.4
   NAD+ + Dihydrolipoylprotein ⇌ Lipoylprotein + NADH + H+  (cytoplasmic)
   Genes: Atc_1002 or Atc_0278 or Atc_2277
   KEGG R03815

16. 5,10-Methylenetetrahydrofolate + Glycine + H2O <=> Tetrahydrofolate + L-Serine (R00945__cytop), EC 2.1.2.1
   5,10-Methylenetetrahydrofolate + Glycine + H2O ⇌ L-Serine + Tetrahydrofolate  (cytoplasmic)
   Genes: Atc_0579
   KEGG R00945

17. CDP-diacylglycerol + L-Serine => CMP + Phosphatidylserine (R01800__cytop), EC 2.3.1.45
   CDP-diacylglycerol + L-Serine → Phosphatidylserine + CMP  (cytoplasmic)
   KEGG R01800

18. L-Serine => Pyruvate + Ammonia (R00220__cytop), EC 4.3.1.19, 4.3.1.17
   L-Serine → Ammonia + Pyruvate  (cytoplasmic)
   Genes: Atc_1318
   KEGG R00220

19. L-Serine + Indoleglycerol phosphate => L-Tryptophan + D-Glyceraldehyde 3-phosphate + H2O (R02722__cytop), EC 4.2.1.20
   L-Serine + Indoleglycerol phosphate → D-Glyceraldehyde 3-phosphate + L-Tryptophan + H2O  (cytoplasmic)
   Genes: Atc_2172 or (Atc_2172 and Atc_2171)
   KEGG R02722

20. Glycine + H2O + Oxygen => Glyoxylate + Ammonia + Hydrogen peroxide (R00366__cytop), EC 1.4.3.3, 1.4.3.19
   Oxygen + Glycine + H2O → Glyoxylate + Ammonia + Hydrogen peroxide  (cytoplasmic)
   Genes: Atc_1299
   KEGG R00366

21. L-Aspartate 4-semialdehyde + NADH + H+ => L-Homoserine + NAD+ (R01773__cytop), EC 1.1.1.3
   L-Aspartate 4-semialdehyde + NADH + H+ → L-Homoserine + NAD+  (cytoplasmic)
   Genes: Atc_0310
   KEGG R01773